Nucleotide salvage pathway in Sarcina nov ERR2221248
Subsystem of AGORA2 Sarcina nov ERR2221248, a genome-scale metabolic model of Sarcina nov ERR2221248, version 2.01. It holds 4 reactions and 5 genes.

reaction | equation | compartment | EC | gene rule | PMID
Adenine Phosphoribosyltransferase | Adenine + 5-Phospho-alpha-D-ribose 1-diphosphate -> AMP + Diphosphate | cytosol | 2.4.2.7, 2.4.2.8 | ERR2221248.contigs.RAST.CDS.2291 | -
Guanine Phosphoribosyltransferase | Guanine + 5-Phospho-alpha-D-ribose 1-diphosphate -> GMP + Diphosphate | cytosol | 2.4.2.22, 2.4.2.7, 2.4.2.8 | ERR2221248.contigs.RAST.CDS.2269 or ERR2221248.contigs.RAST.CDS.2323 | -
Hypoxanthine Phosphoribosyltransferase (Hypoxanthine) | Hypoxanthine + 5-Phospho-alpha-D-ribose 1-diphosphate -> IMP + Diphosphate | cytosol | 2.4.2.8 | ERR2221248.contigs.RAST.CDS.2269 or ERR2221248.contigs.RAST.CDS.2323 | -
uracil phosphoribosyltransferase | 5-Phospho-alpha-D-ribose 1-diphosphate + uracil -> Diphosphate + UMP | cytosol | 2.4.2.9 | (ERR2221248.contigs.RAST.CDS.570 or ERR2221248.contigs.RAST.CDS.2401) and ERR2221248.contigs.RAST.CDS.2401 | -

Genes: ERR2221248.contigs.RAST.CDS.2291, ERR2221248.contigs.RAST.CDS.2269, ERR2221248.contigs.RAST.CDS.2323, ERR2221248.contigs.RAST.CDS.570, ERR2221248.contigs.RAST.CDS.2401